# Thiamine metabolism - Pseudomonas aeruginosa DK2
KEGG pathway pdk00730
Organism: Pseudomonas aeruginosa DK2 (Prokaryotes > Bacteria > other Gammaproteobacteria > Pseudomonas)
The steps and any description are KEGG's general ones. This genome's genes are matched to them by orthology.
Class: Metabolism > Metabolism of cofactors and vitamins

Thiamine biosynthesis, prokaryotes, AIR (+ DXP/glycine) => TMP/TPP (module M00895, partly present):
Step 1: Sulfur-carrier protein => Adenylyl-[sulfur-carrier protein]. Reaction R07459. No gene is listed for this step.
Step 2: Adenylyl-[sulfur-carrier protein] => Thiocarboxy-[sulfur-carrier protein]. [Enzyme]-S-sulfanylcysteine + Adenylyl-[sulfur-carrier protein] + Reduced acceptor <=> AMP + Thiocarboxy-[sulfur-carrier protein] + [Enzyme]-cysteine + Acceptor (R07461, EC 2.8.1.4). Catalysed by tRNA uracil 4-sulfurtransferase: PADK2_27085.
Step 3: New starting compound: Glycine => Iminoglycine. Glycine + Oxygen <=> Iminoglycine + Hydrogen peroxide (R07463, EC 1.4.3.19). Catalysed by glycine oxidase: PADK2_24170.
Step 4: 1-Deoxy-D-xylulose 5-phosphate + Iminoglycine + Thiocarboxy-[sulfur-carrier protein] => 2-[(2R,5Z)-2-Carboxy-4-methylthiazol-5(2H)-ylidene]ethyl phosphate. 1-Deoxy-D-xylulose 5-phosphate + Iminoglycine + Thiocarboxy-[sulfur-carrier protein] <=> 2-[(2R,5Z)-2-Carboxy-4-methylthiazol-5(2H)-ylidene]ethyl phosphate + Sulfur-carrier protein + 2 H2O (R10247, EC 2.8.1.10). Catalysed by thiazole synthase: thiG (PADK2_01915).
Step 5: 2-[(2R,5Z)-2-Carboxy-4-methylthiazol-5(2H)-ylidene]ethyl phosphate => 2-(2-Carboxy-4-methylthiazol-5-yl)ethyl phosphate. Reaction R09977. No gene is listed for this step.
Step 6: New starting compound: Aminoimidazole ribotide => 4-Amino-2-methyl-5-(phosphooxymethyl)pyrimidine. Aminoimidazole ribotide + S-Adenosyl-L-methionine <=> 4-Amino-2-methyl-5-(phosphooxymethyl)pyrimidine + 5'-Deoxyadenosine + L-Methionine + Formate + CO (R03472, EC 4.1.99.17). Catalysed by phosphomethylpyrimidine synthase: PADK2_26355.
Step 7: 4-Amino-2-methyl-5-(phosphooxymethyl)pyrimidine => 4-Amino-5-hydroxymethyl-2-methylpyrimidine diphosphate. ATP + 4-Amino-2-methyl-5-(phosphooxymethyl)pyrimidine <=> ADP + 4-Amino-5-hydroxymethyl-2-methylpyrimidine diphosphate (R04509, EC 2.7.4.7). Catalysed by hydroxymethylpyrimidine/phosphomethylpyrimidine kinase: PADK2_04445.
Step 8: 4-Amino-5-hydroxymethyl-2-methylpyrimidine diphosphate + 2-(2-Carboxy-4-methylthiazol-5-yl)ethyl phosphate => Thiamin monophosphate. 4-Amino-5-hydroxymethyl-2-methylpyrimidine diphosphate + 2-(2-Carboxy-4-methylthiazol-5-yl)ethyl phosphate <=> Thiamin monophosphate + Diphosphate + CO2 (R10712, EC 2.5.1.3). Catalysed by thiamine-phosphate pyrophosphorylase: thiE (PADK2_04440).
Step 9: Thiamin monophosphate => Thiamin diphosphate. ATP + Thiamin monophosphate <=> ADP + Thiamin diphosphate (R00617, EC 2.7.4.16). Catalysed by thiamine-monophosphate kinase: PADK2_04070.

Thiamine salvage pathway, HMP/HET => TMP (module M00899, partly present):
Step 1: 5-(2-Hydroxyethyl)-4-methylthiazole => 4-Methyl-5-(2-phosphooxyethyl)thiazole. Reaction R04448. No gene is listed for this step.
Step 2: New starting compound: 4-Amino-5-hydroxymethyl-2-methylpyrimidine => 4-Amino-2-methyl-5-(phosphooxymethyl)pyrimidine. ATP + 4-Amino-5-hydroxymethyl-2-methylpyrimidine <=> ADP + 4-Amino-2-methyl-5-(phosphooxymethyl)pyrimidine (R03471, EC 2.7.1.49). Catalysed by hydroxymethylpyrimidine/phosphomethylpyrimidine kinase: PADK2_04445.
Step 3: 4-Amino-2-methyl-5-(phosphooxymethyl)pyrimidine => 4-Amino-5-hydroxymethyl-2-methylpyrimidine diphosphate. Reaction R04509 (PADK2_04445), as in step 7 of module M00895.
Step 4: 4-Amino-5-hydroxymethyl-2-methylpyrimidine diphosphate + 4-Methyl-5-(2-phosphooxyethyl)thiazole => Thiamin monophosphate. 4-Amino-5-hydroxymethyl-2-methylpyrimidine diphosphate + 4-Methyl-5-(2-phosphooxyethyl)thiazole <=> Diphosphate + Thiamin monophosphate (R03223, EC 2.5.1.3). Catalysed by thiamine-phosphate pyrophosphorylase: thiE.

Further reactions:
- Thiamin monophosphate => Thiamine. Thiamin monophosphate + H2O <=> Thiamine + Orthophosphate (R02135, EC 3.1.3.1, 3.1.3.100). Catalysed by alkaline phosphatase: PADK2_07805; ribosome biogenesis GTPase / thiamine phosphate phosphatase: PADK2_26250.
- Thiamin diphosphate => Thiamin monophosphate. Thiamin diphosphate + H2O <=> Thiamin monophosphate + Orthophosphate (R00615, EC 3.6.1.-). Catalysed by ribosome biogenesis GTPase / thiamine phosphate phosphatase: PADK2_26250.
- Thiamin diphosphate => Thiamin triphosphate. Thiamin diphosphate + ADP <=> Thiamin triphosphate + AMP (R11319, EC 2.7.4.3). Catalysed by adenylate kinase: adk (PADK2_05910).
- D-Glyceraldehyde 3-phosphate + Pyruvate => 1-Deoxy-D-xylulose 5-phosphate. Pyruvate + D-Glyceraldehyde 3-phosphate <=> 1-Deoxy-D-xylulose 5-phosphate + CO2 (R05636, EC 2.2.1.7). Catalysed by 1-deoxy-D-xylulose-5-phosphate synthase: PADK2_04105.
- [Enzyme]-cysteine + L-Cysteine => [Enzyme]-S-sulfanylcysteine. [Enzyme]-cysteine + L-Cysteine <=> [Enzyme]-S-sulfanylcysteine + L-Alanine (R07460, EC 2.8.1.7). Catalysed by cysteine desulfurase: PADK2_05255, PADK2_15335.
